# Nonribosomal peptide structures - Campylobacter jejuni subsp. jejuni 00-1597
KEGG pathway cjl01054
Organism: Campylobacter jejuni subsp. jejuni 00-1597 (Prokaryotes > Bacteria > Campylobacterota > Campylobacter)
Genes are placed on KEGG's reference pathway by orthology. The organism may not use every step.
Class: Metabolism > Metabolism of terpenoids and polyketides

Genes:
* PJ17_00435: racemase [K01779; EC 5.1.1.13]
